One carbon pool by folate in Plasmodium falciparum (isolate HB3)
Subsystem of Path2Models BMID000000141246, a genome-scale metabolic model of Plasmodium falciparum (isolate HB3). It holds 5 reactions and 3 genes.
The model assigns no subsystems; reactions are grouped by the KEGG pathway of their KEGG reaction, so a group may be only a fragment of its pathway. Arrows are two-way because the pipeline did not curate directions.

1. 5,10-Methylenetetrahydrofolate:glycine hydroxymethyltransferase, EC 2.1.2.1
   (6R)-5,10-methylenetetrahydrofolate + H2O + glycine <-> L-serine + (6S)-5,6,7,8-tetrahydrofolate  (intracellular)
   Genes: PFHG_02088 or PFHG_03549
   KEGG R00945

2. S-aminomethyldihydrolipoylprotein:(6S)-tetrahydrofolate aminomethyltransferase (ammonia-forming), EC 2.1.2.10
   NH4(+) + dihydrolipoylprotein + (6R)-5,10-methylenetetrahydrofolate <-> (6S)-5,6,7,8-tetrahydrofolate + S(8)-aminomethyldihydrolipoylprotein  (intracellular)
   Genes: PFHG_03549 or PFHG_02088
   KEGG R04125

3. 10-Formyltetrahydrofolate:L-methionyl-tRNA N-formyltransferase, EC 2.1.2.9
   (6S)-5,6,7,8-tetrahydrofolate + N-formylmethionyl-tRNA(fMet) <-> 10-formyltetrahydrofolate(2-) + Met-tRNA(Met)  (intracellular)
   Genes: PFHG_02361
   KEGG R03940

4. 5,10-Methylenetetrahydrofolate:D-alanine 2-hydroxymethyltransferase, EC 2.1.2.7
   D-alanine zwitterion + (6R)-5,10-methylenetetrahydrofolate + H2O <-> 2-methylserine zwitterion + (6S)-5,6,7,8-tetrahydrofolate  (intracellular)
   Genes: PFHG_02088 or PFHG_03549
   KEGG R01225

5. S-Aminomethyldihydrolipoylprotein:(6S)-tetrahydrofolate aminomethyltransferase (ammonia-forming), EC 2.1.2.10
   H2O + (6R)-5,10-methenyltetrahydrofolate <-> H(+) + 5-Formyltetrahydrofolate  (intracellular)
   Genes: PFHG_03549
   KEGG R02300